Lipid Metabolism in an organism or community that the file does not name
Subsystem of 778_or_mb1_mdr_rdr_dp_mb2_lib_bz_fix (JorgeAEP/JorgeEspejel_MasterThesis), a genome-scale metabolic model of an organism or community that the file does not name. It holds 8 reactions and 4 genes.
The model file names no subsystems; reactions are grouped by the subsystem or pathway that their identifiers have in BiGG, VMH, KEGG or MetaCyc, so a group may be only a fragment of its pathway.

reaction | equation | compartment | EC | gene rule | PMID
3R-3-Hydroxybutanoyl-acyl-carrier-protein hydro-lyase | R-3-Hydroxybutanoyl-acyl-carrier protein ⇌ But-2-enoyl-[acyl-carrier protein] + H2O | cytosol | - | - | -
3R-3-Hydroxybutanoyl-acyl-carrier protein NADP oxidoreductase | NADP+ + R-3-Hydroxybutanoyl-acyl-carrier protein ⇌ Acetoacetyl-ACP + H+ + NADPH | cytosol | - | CMBLPF_01402 | -
Alkaline phosphatase | Dihydroxyacetone phosphate + H2O → Dihydroxyacetone + Phosphate | cytosol | - | CMBLPF_04185 | -
Glycerophosphodiester phosphodiesterase (Glycerophosphocholine) | Sn-Glycero-3-phosphocholine + H2O → Choline + Glycerol 3-phosphate + H+ | extracellular space | - | CMBLPF_03326 | -
Glycerophosphodiester phosphodiesterase (Glycerophosphoethanolamine) | Glycerophosphoglycerol + H2O → Glycerol 3-phosphate + Glycerol + H+ | extracellular space | - | CMBLPF_03326 | -
Glycerophosphodiester phosphodiesterase (Glycerophosphoserine) | Glycerophosphoserine + H2O → Glycerol 3-phosphate + H+ + L-Serine | extracellular space | - | CMBLPF_03326 | -
Glycerophosphodiester phosphodiesterase (Glycerophosphoglycerol) | Glycerophosphoglycerol [extracellular space] + H2O [cytosol] → Glycerol 3-phosphate [cytosol] + Glycerol [cytosol] + H+ [cytosol] | several | - | CMBLPF_03326 | -
Glycerol kinase (reversible) | ATP + Glycerol → ADP + Glycerol 3-phosphate + H+ | cytosol | - | CMBLPF_03014 | -

Genes: CMBLPF_01402, CMBLPF_04185, CMBLPF_03014, CMBLPF_03326